Reactions with no subsystem in an organism or community that the file does not name (part 2 of 4)
Subsystem of allOutput (diCenzo-GC/S_meliloti_pSymA_swapping), a genome-scale metabolic model of an organism or community that the file does not name. It holds 454 reactions and 370 genes.

113. 7-methyl-trans-oct-2-enoyl-ACP:NAD+ oxidoreductase (A-specific), EC 1.3.1.0
   NADH + H+ + 7-methyl-trans-oct-2-enoyl-ACP → NAD + 7-methyl-octanoyl-ACP  (cytosol)
   Genes: (Annotated_BL225C.CDS.7655 or Annotated_BL225C.CDS.10487) or (Annotated_BL225C.CDS.11282)

114. 5-methyl-trans-hex-2-enoyl-ACP:NAD+ oxidoreductase (A-specific), EC 1.3.1.0
   NADH + H+ + 5-methyl-trans-hex-2-enoyl-ACP → NAD + 5-methyl-hexanoyl-ACP  (cytosol)
   Genes: (Annotated_BL225C.CDS.7655 or Annotated_BL225C.CDS.10487) or (Annotated_BL225C.CDS.11282)

115. Nod factor sulfotransferase
   cpdNFIM7 + 3-phosphoadenylylsulfate ⇌ cpdNodF + Adenosine 3-5-bisphosphate  (cytosol)
   Genes: Annotated_BL225C.CDS.11557

116. Adenosine 3',5'-bisphosphate 3'(2')-phosphohydrolase, EC 3.1.3.7
   H2O + Adenosine 3-5-bisphosphate → H+ + Phosphate + AMP  (cytosol)
   Genes: Annotated_BL225C.CDS.12659 or Annotated_BL225C.CDS.9443

117. 4-methyl-3-oxo-hexanoyl-ACP:NADP+ oxidoreductase, EC 1.1.1.0
   NADPH + H+ + 4-methyl-3-oxo-hexanoyl-ACP ⇌ NADP + 4-methyl-3-hydroxy-hexanoyl-ACP  (cytosol)
   Genes: (Annotated_BL225C.CDS.9974 or Annotated_BL225C.CDS.7476 or Annotated_BL225C.CDS.8579 or Annotated_BL225C.CDS.12239 or Annotated_BL225C.CDS.11895 or Annotated_BL225C.CDS.11781 or Annotated_BL225C.CDS.9510 or Annotated_BL225C.CDS.10534 or Annotated_BL225C.CDS.10604 or Annotated_BL225C.CDS.8758 or Annotated_BL225C.CDS.9282 or Annotated_BL225C.CDS.7908 or Annotated_BL225C.CDS.10198 or Annotated_BL225C.CDS.9513 or Annotated_BL225C.CDS.13631 or Annotated_BL225C.CDS.11763 or Annotated_BL225C.CDS.13170 or Annotated_BL225C.CDS.9484 or Annotated_BL225C.CDS.11895 or Annotated_BL225C.CDS.8583 or Annotated_BL225C.CDS.7583) or (Annotated_BL225C.CDS.10952 or Annotated_BL225C.CDS.11645 or Annotated_BL225C.CDS.3958)

118. 4-methyl-3-hydroxy-hexanoyl-ACP hydro-lyase, EC 4.2.1.0
   4-methyl-3-hydroxy-hexanoyl-ACP ⇌ H2O + 4-methyl-trans-hex-2-enoyl-ACP  (cytosol)
   Genes: Annotated_BL225C.CDS.8276 or Annotated_BL225C.CDS.8886

119. 4-methyl-trans-hex-2-enoyl-ACP:NADP+ oxidoreductase (A-specific), EC 1.3.1.0
   NADPH + H+ + 4-methyl-trans-hex-2-enoyl-ACP → NADP + 4-methyl-hexanoyl-ACP  (cytosol)
   Genes: Annotated_BL225C.CDS.12904

120. 4-methyl-hexanoyl-ACP:malonyl-[acyl-carrier-protein] C-acyltransferase (decarboxylating), EC 2.3.1.0
   H+ + Malonyl-acyl-carrierprotein- + 4-methyl-hexanoyl-ACP → CO2 + ACP + 6-methyl-3-oxo-octanoyl-ACP  (cytosol)
   Genes: (Annotated_BL225C.CDS.7989 and (Annotated_BL225C.CDS.7910 or Annotated_BL225C.CDS.8884 or Annotated_BL225C.CDS.8885)) or Annotated_BL225C.CDS.10488

121. 6-methyl-3-oxo-octanoyl-ACP:NADP+ oxidoreductase, EC 1.1.1.0
   NADPH + H+ + 6-methyl-3-oxo-octanoyl-ACP ⇌ NADP + 6-methyl-3-hydroxy-octanoyl-ACP  (cytosol)
   Genes: (Annotated_BL225C.CDS.9974 or Annotated_BL225C.CDS.7476 or Annotated_BL225C.CDS.8579 or Annotated_BL225C.CDS.12239 or Annotated_BL225C.CDS.11895 or Annotated_BL225C.CDS.11781 or Annotated_BL225C.CDS.9510 or Annotated_BL225C.CDS.10534 or Annotated_BL225C.CDS.10604 or Annotated_BL225C.CDS.8758 or Annotated_BL225C.CDS.9282 or Annotated_BL225C.CDS.7908 or Annotated_BL225C.CDS.10198 or Annotated_BL225C.CDS.9513 or Annotated_BL225C.CDS.13631 or Annotated_BL225C.CDS.11763 or Annotated_BL225C.CDS.13170 or Annotated_BL225C.CDS.9484 or Annotated_BL225C.CDS.11895 or Annotated_BL225C.CDS.8583 or Annotated_BL225C.CDS.7583) or (Annotated_BL225C.CDS.10952 or Annotated_BL225C.CDS.11645 or Annotated_BL225C.CDS.3958)

122. 6-methyl-3-hydroxy-octanoyl-ACP hydro-lyase, EC 4.2.1.0
   6-methyl-3-hydroxy-octanoyl-ACP ⇌ H2O + 6-methyl-trans-oct-2-enoyl-ACP  (cytosol)
   Genes: Annotated_BL225C.CDS.8276 or Annotated_BL225C.CDS.8886

123. 6-methyl-trans-oct-2-enoyl-ACP:NADP+ oxidoreductase (A-specific), EC 1.3.1.0
   NADPH + H+ + 6-methyl-trans-oct-2-enoyl-ACP → NADP + 6-methyl-octanoyl-ACP  (cytosol)
   Genes: Annotated_BL225C.CDS.12904

124. 6-methyl-octanoyl-ACP:malonyl-[acyl-carrier-protein] C-acyltransferase (decarboxylating), EC 2.3.1.0
   H+ + Malonyl-acyl-carrierprotein- + 6-methyl-octanoyl-ACP → CO2 + ACP + 8-methyl-3-oxo-decanoyl-ACP  (cytosol)
   Genes: (Annotated_BL225C.CDS.7989 and (Annotated_BL225C.CDS.7910 or Annotated_BL225C.CDS.8884 or Annotated_BL225C.CDS.8885)) or Annotated_BL225C.CDS.10488

125. 8-methyl-3-oxo-decanoyl-ACP:NADP+ oxidoreductase, EC 1.1.1.0
   NADPH + H+ + 8-methyl-3-oxo-decanoyl-ACP ⇌ NADP + 8-methyl-3-hydroxy-decanoyl-ACP  (cytosol)
   Genes: (Annotated_BL225C.CDS.9974 or Annotated_BL225C.CDS.7476 or Annotated_BL225C.CDS.8579 or Annotated_BL225C.CDS.12239 or Annotated_BL225C.CDS.11895 or Annotated_BL225C.CDS.11781 or Annotated_BL225C.CDS.9510 or Annotated_BL225C.CDS.10534 or Annotated_BL225C.CDS.10604 or Annotated_BL225C.CDS.8758 or Annotated_BL225C.CDS.9282 or Annotated_BL225C.CDS.7908 or Annotated_BL225C.CDS.10198 or Annotated_BL225C.CDS.9513 or Annotated_BL225C.CDS.13631 or Annotated_BL225C.CDS.11763 or Annotated_BL225C.CDS.13170 or Annotated_BL225C.CDS.9484 or Annotated_BL225C.CDS.11895 or Annotated_BL225C.CDS.8583 or Annotated_BL225C.CDS.7583) or (Annotated_BL225C.CDS.10952 or Annotated_BL225C.CDS.11645 or Annotated_BL225C.CDS.3958)

126. 8-methyl-3-hydroxy-decanoyl-ACP hydro-lyase, EC 4.2.1.0
   8-methyl-3-hydroxy-decanoyl-ACP ⇌ H2O + 8-methyl-trans-dec-2-enoyl-ACP  (cytosol)
   Genes: Annotated_BL225C.CDS.8276 or Annotated_BL225C.CDS.8886

127. 8-methyl-trans-dec-2-enoyl-ACP:NADP+ oxidoreductase (A-specific), EC 1.3.1.0
   NADPH + H+ + 8-methyl-trans-dec-2-enoyl-ACP → NADP + 8-methyl-decanoyl-ACP  (cytosol)
   Genes: Annotated_BL225C.CDS.12904

128. 8-methyl-decanoyl-ACP:malonyl-[acyl-carrier-protein] C-acyltransferase (decarboxylating), EC 2.3.1.0
   H+ + Malonyl-acyl-carrierprotein- + 8-methyl-decanoyl-ACP → CO2 + ACP + 10-methyl-3-oxo-dodecanoyl-ACP  (cytosol)
   Genes: (Annotated_BL225C.CDS.7989 and (Annotated_BL225C.CDS.7910 or Annotated_BL225C.CDS.8884 or Annotated_BL225C.CDS.8885)) or Annotated_BL225C.CDS.10488

129. 10-methyl-3-oxo-dodecanoyl-ACP:NADP+ oxidoreductase, EC 1.1.1.0
   NADPH + H+ + 10-methyl-3-oxo-dodecanoyl-ACP ⇌ NADP + 10-methyl-3-hydroxy-dodecanoyl-ACP  (cytosol)
   Genes: (Annotated_BL225C.CDS.9974 or Annotated_BL225C.CDS.7476 or Annotated_BL225C.CDS.8579 or Annotated_BL225C.CDS.12239 or Annotated_BL225C.CDS.11895 or Annotated_BL225C.CDS.11781 or Annotated_BL225C.CDS.9510 or Annotated_BL225C.CDS.10534 or Annotated_BL225C.CDS.10604 or Annotated_BL225C.CDS.8758 or Annotated_BL225C.CDS.9282 or Annotated_BL225C.CDS.7908 or Annotated_BL225C.CDS.10198 or Annotated_BL225C.CDS.9513 or Annotated_BL225C.CDS.13631 or Annotated_BL225C.CDS.11763 or Annotated_BL225C.CDS.13170 or Annotated_BL225C.CDS.9484 or Annotated_BL225C.CDS.11895 or Annotated_BL225C.CDS.8583 or Annotated_BL225C.CDS.7583) or (Annotated_BL225C.CDS.10952 or Annotated_BL225C.CDS.11645 or Annotated_BL225C.CDS.3958)

130. 10-methyl-3-hydroxy-dodecanoyl-ACP hydro-lyase, EC 4.2.1.0
   10-methyl-3-hydroxy-dodecanoyl-ACP ⇌ H2O + 10-methyl-trans-dodec-2-enoyl-ACP  (cytosol)
   Genes: Annotated_BL225C.CDS.8276 or Annotated_BL225C.CDS.8886

131. 10-methyl-trans-dodec-2-enoyl-ACP:NADP+ oxidoreductase (A-specific), EC 1.3.1.0
   NADPH + H+ + 10-methyl-trans-dodec-2-enoyl-ACP → NADP + 10-methyl-dodecanoyl-ACP  (cytosol)
   Genes: Annotated_BL225C.CDS.12904

132. 10-methyl-dodecanoyl-ACP:malonyl-[acyl-carrier-protein] C-acyltransferase (decarboxylating), EC 2.3.1.0
   H+ + Malonyl-acyl-carrierprotein- + 10-methyl-dodecanoyl-ACP → CO2 + ACP + 12-methyl-3-oxo-tetra-decanoyl-ACP  (cytosol)
   Genes: (Annotated_BL225C.CDS.7989 and (Annotated_BL225C.CDS.7910 or Annotated_BL225C.CDS.8884 or Annotated_BL225C.CDS.8885)) or Annotated_BL225C.CDS.10488

133. 12-methyl-3-oxo-tetra-decanoyl-ACP:NADP+ oxidoreductase, EC 1.1.1.0
   NADPH + H+ + 12-methyl-3-oxo-tetra-decanoyl-ACP ⇌ NADP + 12-methyl-3-hydroxy-tetra-decanoyl-ACP  (cytosol)
   Genes: (Annotated_BL225C.CDS.9974 or Annotated_BL225C.CDS.7476 or Annotated_BL225C.CDS.8579 or Annotated_BL225C.CDS.12239 or Annotated_BL225C.CDS.11895 or Annotated_BL225C.CDS.11781 or Annotated_BL225C.CDS.9510 or Annotated_BL225C.CDS.10534 or Annotated_BL225C.CDS.10604 or Annotated_BL225C.CDS.8758 or Annotated_BL225C.CDS.9282 or Annotated_BL225C.CDS.7908 or Annotated_BL225C.CDS.10198 or Annotated_BL225C.CDS.9513 or Annotated_BL225C.CDS.13631 or Annotated_BL225C.CDS.11763 or Annotated_BL225C.CDS.13170 or Annotated_BL225C.CDS.9484 or Annotated_BL225C.CDS.11895 or Annotated_BL225C.CDS.8583 or Annotated_BL225C.CDS.7583) or (Annotated_BL225C.CDS.10952 or Annotated_BL225C.CDS.11645 or Annotated_BL225C.CDS.3958)

134. 12-methyl-3-hydroxy-tetra-decanoyl-ACP hydro-lyase, EC 4.2.1.0
   12-methyl-3-hydroxy-tetra-decanoyl-ACP ⇌ H2O + 12-methyl-trans-tetra-dec-2-enoyl-ACP  (cytosol)
   Genes: Annotated_BL225C.CDS.8276 or Annotated_BL225C.CDS.8886

135. 12-methyl-trans-tetra-dec-2-enoyl-ACP:NADP+ oxidoreductase (A-specific), EC 1.3.1.0
   NADPH + H+ + 12-methyl-trans-tetra-dec-2-enoyl-ACP → NADP + 12-methyl-tetra-decanoyl-ACP  (cytosol)
   Genes: Annotated_BL225C.CDS.12904

136. 12-methyl-tetra-decanoyl-ACP:malonyl-[acyl-carrier-protein] C-acyltransferase (decarboxylating), EC 2.3.1.0
   H+ + Malonyl-acyl-carrierprotein- + 12-methyl-tetra-decanoyl-ACP → CO2 + ACP + 14-methyl-3-oxo-hexa-decanoyl-ACP  (cytosol)
   Genes: (Annotated_BL225C.CDS.7989 and (Annotated_BL225C.CDS.7910 or Annotated_BL225C.CDS.8884 or Annotated_BL225C.CDS.8885)) or Annotated_BL225C.CDS.10488

137. 14-methyl-3-oxo-hexa-decanoyl-ACP:NADP+ oxidoreductase, EC 1.1.1.0
   NADPH + H+ + 14-methyl-3-oxo-hexa-decanoyl-ACP ⇌ NADP + 14-methyl-3-hydroxy-hexa-decanoyl-ACP  (cytosol)
   Genes: (Annotated_BL225C.CDS.9974 or Annotated_BL225C.CDS.7476 or Annotated_BL225C.CDS.8579 or Annotated_BL225C.CDS.12239 or Annotated_BL225C.CDS.11895 or Annotated_BL225C.CDS.11781 or Annotated_BL225C.CDS.9510 or Annotated_BL225C.CDS.10534 or Annotated_BL225C.CDS.10604 or Annotated_BL225C.CDS.8758 or Annotated_BL225C.CDS.9282 or Annotated_BL225C.CDS.7908 or Annotated_BL225C.CDS.10198 or Annotated_BL225C.CDS.9513 or Annotated_BL225C.CDS.13631 or Annotated_BL225C.CDS.11763 or Annotated_BL225C.CDS.13170 or Annotated_BL225C.CDS.9484 or Annotated_BL225C.CDS.11895 or Annotated_BL225C.CDS.8583 or Annotated_BL225C.CDS.7583) or (Annotated_BL225C.CDS.10952 or Annotated_BL225C.CDS.11645 or Annotated_BL225C.CDS.3958)

138. 14-methyl-3-hydroxy-hexa-decanoyl-ACP hydro-lyase, EC 4.2.1.0
   14-methyl-3-hydroxy-hexa-decanoyl-ACP ⇌ H2O + 14-methyl-trans-hexa-dec-2-enoyl-ACP  (cytosol)
   Genes: Annotated_BL225C.CDS.8276 or Annotated_BL225C.CDS.8886

139. 14-methyl-trans-hexa-dec-2-enoyl-ACP:NADP+ oxidoreductase (A-specific), EC 1.3.1.0
   NADPH + H+ + 14-methyl-trans-hexa-dec-2-enoyl-ACP → NADP + 14-methyl-hexa-decanoyl-ACP  (cytosol)
   Genes: Annotated_BL225C.CDS.12904

140. 14-methyl-hexa-decanoyl-ACP:[acyl-carrier-protein] transferase, EC 2.3.1.0
   CoA + 14-methyl-hexa-decanoyl-ACP → ACP + fa12coa  (cytosol)
   Genes: unknown gene

141. anteisoheptadecanoyl-glycerol-3-phosphate O-acyltransferase, EC 2.3.1.15
   Glycerol-3-phosphate + fa12coa → CoA + 1-anteisoheptadecanoyl-sn-glycerol 3-phosphate  (cytosol)
   Genes: Annotated_BL225C.CDS.1000 and Annotated_BL225C.CDS.7988

142. anteisoheptadecanoyl-1-acylglycerol-3-phosphate O-acyltransferase, EC 2.3.1.51
   fa12coa + 1-anteisoheptadecanoyl-sn-glycerol 3-phosphate → CoA + 1,2-dianteisoheptadecanoyl-sn-glycerol 3-phosphate  (cytosol)
   Genes: Annotated_BL225C.CDS.7271 or Annotated_BL225C.CDS.7185

143. anteisoheptadecanoyl-Diacylglycerol kinase, EC 2.7.1.107
   ATP + 1,2-Dianteisoheptadecanoyl-sn-glycerol ⇌ ADP + 1,2-dianteisoheptadecanoyl-sn-glycerol 3-phosphate  (cytosol)
   Genes: Annotated_BL225C.CDS.8767

144. anteisoheptadecanoyl-phosphatidate cytidylyltransferase, EC 2.7.7.41
   1,2-dianteisoheptadecanoyl-sn-glycerol 3-phosphate + CTP ⇌ PPi + CDP-1,2-dianteisoheptadecanoylglycerol  (cytosol)
   Genes: Annotated_BL225C.CDS.7272 or Annotated_BL225C.CDS.8272

145. anteisoheptadecanoyl-CDPdiacylglycerol-serine O-phosphatidyltransferase, EC 2.7.8.8
   L-Serine + CDP-1,2-dianteisoheptadecanoylglycerol → H+ + CMP + Dianteisoheptadecanoylphosphatidylserine  (cytosol)
   Genes: Annotated_BL225C.CDS.7888 or (Annotated_BL225C.CDS.4598)

146. anteisoheptadecanoyl-phosphatidylserine decarboxylase, EC 4.1.1.65
   2 H+ + Dianteisoheptadecanoylphosphatidylserine ⇌ CO2 + Dianteisoheptadecanoylphosphatidylethanolamine  (cytosol)
   Genes: Annotated_BL225C.CDS.7887

147. anteisoheptadecanoyl-CDPdiacylglycerol:sn-glycerol-3-phosphate 3-phosphatidyltransferase, EC 2.7.8.5
   Glycerol-3-phosphate + CDP-1,2-dianteisoheptadecanoylglycerol ⇌ CMP + Dianteisoheptadecanoylphosphatidylglycerophosphate  (cytosol)
   Genes: Annotated_BL225C.CDS.7270 or Annotated_BL225C.CDS.7936

148. anteisoheptadecanoyl-Phosphatidylglycerophosphate phosphohydrolase, EC 3.1.3.27
   H2O + Dianteisoheptadecanoylphosphatidylglycerophosphate → H+ + Phosphate + Dianteisoheptadecanoylphosphatidylglycerol  (cytosol)
   Genes: Annotated_BL225C.CDS.10213

149. 14-methyl-trans-hexa-dec-2-enoyl-ACP:NAD+ oxidoreductase (A-specific), EC 1.3.1.0
   NADH + H+ + 14-methyl-trans-hexa-dec-2-enoyl-ACP → NAD + 14-methyl-hexa-decanoyl-ACP  (cytosol)
   Genes: (Annotated_BL225C.CDS.7655 or Annotated_BL225C.CDS.10487) or (Annotated_BL225C.CDS.11282)

150. 12-methyl-trans-tetra-dec-2-enoyl-ACP:NAD+ oxidoreductase (A-specific), EC 1.3.1.0
   NADH + H+ + 12-methyl-trans-tetra-dec-2-enoyl-ACP → NAD + 12-methyl-tetra-decanoyl-ACP  (cytosol)
   Genes: (Annotated_BL225C.CDS.7655 or Annotated_BL225C.CDS.10487) or (Annotated_BL225C.CDS.11282)

151. 10-methyl-trans-dodec-2-enoyl-ACP:NAD+ oxidoreductase (A-specific), EC 1.3.1.0
   NADH + H+ + 10-methyl-trans-dodec-2-enoyl-ACP → NAD + 10-methyl-dodecanoyl-ACP  (cytosol)
   Genes: (Annotated_BL225C.CDS.7655 or Annotated_BL225C.CDS.10487) or (Annotated_BL225C.CDS.11282)

152. 8-methyl-trans-dec-2-enoyl-ACP:NAD+ oxidoreductase (A-specific), EC 1.3.1.0
   NADH + H+ + 8-methyl-trans-dec-2-enoyl-ACP → NAD + 8-methyl-decanoyl-ACP  (cytosol)
   Genes: (Annotated_BL225C.CDS.7655 or Annotated_BL225C.CDS.10487) or (Annotated_BL225C.CDS.11282)

153. 6-methyl-trans-oct-2-enoyl-ACP:NAD+ oxidoreductase (A-specific), EC 1.3.1.0
   NADH + H+ + 6-methyl-trans-oct-2-enoyl-ACP → NAD + 6-methyl-octanoyl-ACP  (cytosol)
   Genes: (Annotated_BL225C.CDS.7655 or Annotated_BL225C.CDS.10487) or (Annotated_BL225C.CDS.11282)

154. 4-methyl-trans-hex-2-enoyl-ACP:NAD+ oxidoreductase (A-specific), EC 1.3.1.0
   NADH + H+ + 4-methyl-trans-hex-2-enoyl-ACP → NAD + 4-methyl-hexanoyl-ACP  (cytosol)
   Genes: (Annotated_BL225C.CDS.7655 or Annotated_BL225C.CDS.10487) or (Annotated_BL225C.CDS.11282)

155. 2-methylpropionyl-ACP:malonyl-[acyl-carrier-protein] C-acyltransferase (decarboxylating), EC 2.3.1.0
   H+ + Malonyl-acyl-carrierprotein- + isobutyryl-ACP → CO2 + ACP + 4-methyl-3-oxo-pentanoyl-ACP  (cytosol)
   Genes: (Annotated_BL225C.CDS.7989 and (Annotated_BL225C.CDS.7910 or Annotated_BL225C.CDS.8884 or Annotated_BL225C.CDS.8885)) or Annotated_BL225C.CDS.10488

156. 4-methyl-3-oxo-pentanoyl-ACP:NADP+ oxidoreductase, EC 1.1.1.0
   NADPH + H+ + 4-methyl-3-oxo-pentanoyl-ACP ⇌ NADP + 4-methyl-3-hydroxy-pentanoyl-ACP  (cytosol)
   Genes: (Annotated_BL225C.CDS.9974 or Annotated_BL225C.CDS.7476 or Annotated_BL225C.CDS.8579 or Annotated_BL225C.CDS.12239 or Annotated_BL225C.CDS.11895 or Annotated_BL225C.CDS.11781 or Annotated_BL225C.CDS.9510 or Annotated_BL225C.CDS.10534 or Annotated_BL225C.CDS.10604 or Annotated_BL225C.CDS.8758 or Annotated_BL225C.CDS.9282 or Annotated_BL225C.CDS.7908 or Annotated_BL225C.CDS.10198 or Annotated_BL225C.CDS.9513 or Annotated_BL225C.CDS.13631 or Annotated_BL225C.CDS.11763 or Annotated_BL225C.CDS.13170 or Annotated_BL225C.CDS.9484 or Annotated_BL225C.CDS.11895 or Annotated_BL225C.CDS.8583 or Annotated_BL225C.CDS.7583) or (Annotated_BL225C.CDS.10952 or Annotated_BL225C.CDS.11645 or Annotated_BL225C.CDS.3958)

157. 4-methyl-3-hydroxy-pentanoyl-ACP hydro-lyase, EC 4.2.1.0
   4-methyl-3-hydroxy-pentanoyl-ACP ⇌ H2O + 4-methyl-trans-pent-2-enoyl-ACP  (cytosol)
   Genes: Annotated_BL225C.CDS.8276 or Annotated_BL225C.CDS.8886

158. 4-methyl-trans-pent-2-enoyl-ACP:NADP+ oxidoreductase (A-specific), EC 1.3.1.0
   NADPH + H+ + 4-methyl-trans-pent-2-enoyl-ACP → NADP + 4-methyl-pentanoyl-ACP  (cytosol)
   Genes: Annotated_BL225C.CDS.12904

159. 4-methyl-pentanoyl-ACP:malonyl-[acyl-carrier-protein] C-acyltransferase (decarboxylating), EC 2.3.1.0
   H+ + Malonyl-acyl-carrierprotein- + 4-methyl-pentanoyl-ACP → CO2 + ACP + 6-methyl-3-oxo-heptanoyl-ACP  (cytosol)
   Genes: (Annotated_BL225C.CDS.7989 and (Annotated_BL225C.CDS.7910 or Annotated_BL225C.CDS.8884 or Annotated_BL225C.CDS.8885)) or Annotated_BL225C.CDS.10488

160. 6-methyl-3-oxo-heptanoyl-ACP:NADP+ oxidoreductase, EC 1.1.1.0
   NADPH + H+ + 6-methyl-3-oxo-heptanoyl-ACP ⇌ NADP + 6-methyl-3-hydroxy-heptanoyl-ACP  (cytosol)
   Genes: (Annotated_BL225C.CDS.9974 or Annotated_BL225C.CDS.7476 or Annotated_BL225C.CDS.8579 or Annotated_BL225C.CDS.12239 or Annotated_BL225C.CDS.11895 or Annotated_BL225C.CDS.11781 or Annotated_BL225C.CDS.9510 or Annotated_BL225C.CDS.10534 or Annotated_BL225C.CDS.10604 or Annotated_BL225C.CDS.8758 or Annotated_BL225C.CDS.9282 or Annotated_BL225C.CDS.7908 or Annotated_BL225C.CDS.10198 or Annotated_BL225C.CDS.9513 or Annotated_BL225C.CDS.13631 or Annotated_BL225C.CDS.11763 or Annotated_BL225C.CDS.13170 or Annotated_BL225C.CDS.9484 or Annotated_BL225C.CDS.11895 or Annotated_BL225C.CDS.8583 or Annotated_BL225C.CDS.7583) or (Annotated_BL225C.CDS.10952 or Annotated_BL225C.CDS.11645 or Annotated_BL225C.CDS.3958)

161. 6-methyl-3-hydroxy-heptanoyl-ACP hydro-lyase, EC 4.2.1.0
   6-methyl-3-hydroxy-heptanoyl-ACP ⇌ H2O + 6-methyl-trans-hept-2-enoyl-ACP  (cytosol)
   Genes: Annotated_BL225C.CDS.8276 or Annotated_BL225C.CDS.8886

162. 6-methyl-trans-hept-2-enoyl-ACP:NADP+ oxidoreductase (A-specific), EC 1.3.1.0
   NADPH + H+ + 6-methyl-trans-hept-2-enoyl-ACP → NADP + 6-methyl-heptanoyl-ACP  (cytosol)
   Genes: Annotated_BL225C.CDS.12904

163. 6-methyl-heptanoyl-ACP:malonyl-[acyl-carrier-protein] C-acyltransferase (decarboxylating), EC 2.3.1.0
   H+ + Malonyl-acyl-carrierprotein- + 6-methyl-heptanoyl-ACP → CO2 + ACP + 8-methyl-3-oxo-nonanoyl-ACP  (cytosol)
   Genes: (Annotated_BL225C.CDS.7989 and (Annotated_BL225C.CDS.7910 or Annotated_BL225C.CDS.8884 or Annotated_BL225C.CDS.8885)) or Annotated_BL225C.CDS.10488

164. 8-methyl-3-oxo-nonanoyl-ACP:NADP+ oxidoreductase, EC 1.1.1.0
   NADPH + H+ + 8-methyl-3-oxo-nonanoyl-ACP ⇌ NADP + 8-methyl-3-hydroxy-nonanoyl-ACP  (cytosol)
   Genes: (Annotated_BL225C.CDS.9974 or Annotated_BL225C.CDS.7476 or Annotated_BL225C.CDS.8579 or Annotated_BL225C.CDS.12239 or Annotated_BL225C.CDS.11895 or Annotated_BL225C.CDS.11781 or Annotated_BL225C.CDS.9510 or Annotated_BL225C.CDS.10534 or Annotated_BL225C.CDS.10604 or Annotated_BL225C.CDS.8758 or Annotated_BL225C.CDS.9282 or Annotated_BL225C.CDS.7908 or Annotated_BL225C.CDS.10198 or Annotated_BL225C.CDS.9513 or Annotated_BL225C.CDS.13631 or Annotated_BL225C.CDS.11763 or Annotated_BL225C.CDS.13170 or Annotated_BL225C.CDS.9484 or Annotated_BL225C.CDS.11895 or Annotated_BL225C.CDS.8583 or Annotated_BL225C.CDS.7583) or (Annotated_BL225C.CDS.10952 or Annotated_BL225C.CDS.11645 or Annotated_BL225C.CDS.3958)

165. 8-methyl-3-hydroxy-nonanoyl-ACP hydro-lyase, EC 4.2.1.0
   8-methyl-3-hydroxy-nonanoyl-ACP ⇌ H2O + 8-methyl-trans-non-2-enoyl-ACP  (cytosol)
   Genes: Annotated_BL225C.CDS.8276 or Annotated_BL225C.CDS.8886

166. 8-methyl-trans-non-2-enoyl-ACP:NADP+ oxidoreductase (A-specific), EC 1.3.1.0
   NADPH + H+ + 8-methyl-trans-non-2-enoyl-ACP → NADP + 8-methyl-nonanoyl-ACP  (cytosol)
   Genes: Annotated_BL225C.CDS.12904

167. 8-methyl-nonanoyl-ACP:malonyl-[acyl-carrier-protein] C-acyltransferase (decarboxylating), EC 2.3.1.0
   H+ + Malonyl-acyl-carrierprotein- + 8-methyl-nonanoyl-ACP → CO2 + ACP + 10-methyl-3-oxo-undecanoyl-ACP  (cytosol)
   Genes: (Annotated_BL225C.CDS.7989 and (Annotated_BL225C.CDS.7910 or Annotated_BL225C.CDS.8884 or Annotated_BL225C.CDS.8885)) or Annotated_BL225C.CDS.10488

168. 10-methyl-3-oxo-undecanoyl-ACP:NADP+ oxidoreductase, EC 1.1.1.0
   NADPH + H+ + 10-methyl-3-oxo-undecanoyl-ACP ⇌ NADP + 10-methyl-3-hydroxy-undecanoyl-ACP  (cytosol)
   Genes: (Annotated_BL225C.CDS.9974 or Annotated_BL225C.CDS.7476 or Annotated_BL225C.CDS.8579 or Annotated_BL225C.CDS.12239 or Annotated_BL225C.CDS.11895 or Annotated_BL225C.CDS.11781 or Annotated_BL225C.CDS.9510 or Annotated_BL225C.CDS.10534 or Annotated_BL225C.CDS.10604 or Annotated_BL225C.CDS.8758 or Annotated_BL225C.CDS.9282 or Annotated_BL225C.CDS.7908 or Annotated_BL225C.CDS.10198 or Annotated_BL225C.CDS.9513 or Annotated_BL225C.CDS.13631 or Annotated_BL225C.CDS.11763 or Annotated_BL225C.CDS.13170 or Annotated_BL225C.CDS.9484 or Annotated_BL225C.CDS.11895 or Annotated_BL225C.CDS.8583 or Annotated_BL225C.CDS.7583) or (Annotated_BL225C.CDS.10952 or Annotated_BL225C.CDS.11645 or Annotated_BL225C.CDS.3958)

169. 10-methyl-3-hydroxy-undecanoyl-ACP hydro-lyase, EC 4.2.1.0
   10-methyl-3-hydroxy-undecanoyl-ACP ⇌ H2O + 10-methyl-trans-undec-2-enoyl-ACP  (cytosol)
   Genes: Annotated_BL225C.CDS.8276 or Annotated_BL225C.CDS.8886

170. 10-methyl-trans-undec-2-enoyl-ACP:NADP+ oxidoreductase (A-specific), EC 1.3.1.0
   NADPH + H+ + 10-methyl-trans-undec-2-enoyl-ACP → NADP + 10-methyl-undecanoyl-ACP  (cytosol)
   Genes: Annotated_BL225C.CDS.12904

171. 10-methyl-undecanoyl-ACP:malonyl-[acyl-carrier-protein] C-acyltransferase (decarboxylating), EC 2.3.1.0
   H+ + Malonyl-acyl-carrierprotein- + 10-methyl-undecanoyl-ACP → CO2 + ACP + 12-methyl-3-oxo-tridecanoyl-ACP  (cytosol)
   Genes: (Annotated_BL225C.CDS.7989 and (Annotated_BL225C.CDS.7910 or Annotated_BL225C.CDS.8884 or Annotated_BL225C.CDS.8885)) or Annotated_BL225C.CDS.10488

172. 12-methyl-3-oxo-tridecanoyl-ACP:NADP+ oxidoreductase, EC 1.1.1.0
   NADPH + H+ + 12-methyl-3-oxo-tridecanoyl-ACP ⇌ NADP + 12-methyl-3-hydroxy-tridecanoyl-ACP  (cytosol)
   Genes: (Annotated_BL225C.CDS.9974 or Annotated_BL225C.CDS.7476 or Annotated_BL225C.CDS.8579 or Annotated_BL225C.CDS.12239 or Annotated_BL225C.CDS.11895 or Annotated_BL225C.CDS.11781 or Annotated_BL225C.CDS.9510 or Annotated_BL225C.CDS.10534 or Annotated_BL225C.CDS.10604 or Annotated_BL225C.CDS.8758 or Annotated_BL225C.CDS.9282 or Annotated_BL225C.CDS.7908 or Annotated_BL225C.CDS.10198 or Annotated_BL225C.CDS.9513 or Annotated_BL225C.CDS.13631 or Annotated_BL225C.CDS.11763 or Annotated_BL225C.CDS.13170 or Annotated_BL225C.CDS.9484 or Annotated_BL225C.CDS.11895 or Annotated_BL225C.CDS.8583 or Annotated_BL225C.CDS.7583) or (Annotated_BL225C.CDS.10952 or Annotated_BL225C.CDS.11645 or Annotated_BL225C.CDS.3958)

173. 12-methyl-3-hydroxy-tridecanoyl-ACP hydro-lyase, EC 4.2.1.0
   12-methyl-3-hydroxy-tridecanoyl-ACP ⇌ H2O + 12-methyl-trans-tridec-2-enoyl-ACP  (cytosol)
   Genes: Annotated_BL225C.CDS.8276 or Annotated_BL225C.CDS.8886

174. 12-methyl-trans-tridec-2-enoyl-ACP:NADP+ oxidoreductase (A-specific), EC 1.3.1.0
   NADPH + H+ + 12-methyl-trans-tridec-2-enoyl-ACP → NADP + 12-methyl-tridecanoyl-ACP  (cytosol)
   Genes: Annotated_BL225C.CDS.12904

175. 12-methyl-tridecanoyl-ACP:malonyl-[acyl-carrier-protein] C-acyltransferase (decarboxylating), EC 2.3.1.0
   H+ + Malonyl-acyl-carrierprotein- + 12-methyl-tridecanoyl-ACP → CO2 + ACP + 14-methyl-3-oxo-pentadecanoyl-ACP  (cytosol)
   Genes: (Annotated_BL225C.CDS.7989 and (Annotated_BL225C.CDS.7910 or Annotated_BL225C.CDS.8884 or Annotated_BL225C.CDS.8885)) or Annotated_BL225C.CDS.10488

176. 14-methyl-3-oxo-pentadecanoyl-ACP:NADP+ oxidoreductase, EC 1.1.1.0
   NADPH + H+ + 14-methyl-3-oxo-pentadecanoyl-ACP ⇌ NADP + 14-methyl-3-hydroxy-pentadecanoyl-ACP  (cytosol)
   Genes: (Annotated_BL225C.CDS.9974 or Annotated_BL225C.CDS.7476 or Annotated_BL225C.CDS.8579 or Annotated_BL225C.CDS.12239 or Annotated_BL225C.CDS.11895 or Annotated_BL225C.CDS.11781 or Annotated_BL225C.CDS.9510 or Annotated_BL225C.CDS.10534 or Annotated_BL225C.CDS.10604 or Annotated_BL225C.CDS.8758 or Annotated_BL225C.CDS.9282 or Annotated_BL225C.CDS.7908 or Annotated_BL225C.CDS.10198 or Annotated_BL225C.CDS.9513 or Annotated_BL225C.CDS.13631 or Annotated_BL225C.CDS.11763 or Annotated_BL225C.CDS.13170 or Annotated_BL225C.CDS.9484 or Annotated_BL225C.CDS.11895 or Annotated_BL225C.CDS.8583 or Annotated_BL225C.CDS.7583) or (Annotated_BL225C.CDS.10952 or Annotated_BL225C.CDS.11645 or Annotated_BL225C.CDS.3958)

177. 14-methyl-3-hydroxy-pentadecanoyl-ACP hydro-lyase, EC 4.2.1.0
   14-methyl-3-hydroxy-pentadecanoyl-ACP ⇌ H2O + 14-methyl-trans-pentadec-2-enoyl-ACP  (cytosol)
   Genes: Annotated_BL225C.CDS.8276 or Annotated_BL225C.CDS.8886

178. 14-methyl-trans-pentadec-2-enoyl-ACP:NADP+ oxidoreductase (A-specific), EC 1.3.1.0
   NADPH + H+ + 14-methyl-trans-pentadec-2-enoyl-ACP → NADP + 14-methyl-pentadecanoyl-ACP  (cytosol)
   Genes: Annotated_BL225C.CDS.12904

179. 14-methyl-trans-pentadec-2-enoyl-ACP:NAD+ oxidoreductase (A-specific), EC 1.3.1.0
   NADH + H+ + 14-methyl-trans-pentadec-2-enoyl-ACP → NAD + 14-methyl-pentadecanoyl-ACP  (cytosol)
   Genes: (Annotated_BL225C.CDS.7655 or Annotated_BL225C.CDS.10487) or (Annotated_BL225C.CDS.11282)

180. 12-methyl-trans-tridec-2-enoyl-ACP:NAD+ oxidoreductase (A-specific), EC 1.3.1.0
   NADH + H+ + 12-methyl-trans-tridec-2-enoyl-ACP → NAD + 12-methyl-tridecanoyl-ACP  (cytosol)
   Genes: (Annotated_BL225C.CDS.7655 or Annotated_BL225C.CDS.10487) or (Annotated_BL225C.CDS.11282)

181. 10-methyl-trans-undec-2-enoyl-ACP:NAD+ oxidoreductase (A-specific), EC 1.3.1.0
   NADH + H+ + 10-methyl-trans-undec-2-enoyl-ACP → NAD + 10-methyl-undecanoyl-ACP  (cytosol)
   Genes: (Annotated_BL225C.CDS.7655 or Annotated_BL225C.CDS.10487) or (Annotated_BL225C.CDS.11282)

182. 8-methyl-trans-non-2-enoyl-ACP:NAD+ oxidoreductase (A-specific), EC 1.3.1.0
   NADH + H+ + 8-methyl-trans-non-2-enoyl-ACP → NAD + 8-methyl-nonanoyl-ACP  (cytosol)
   Genes: (Annotated_BL225C.CDS.7655 or Annotated_BL225C.CDS.10487) or (Annotated_BL225C.CDS.11282)

183. 6-methyl-trans-hept-2-enoyl-ACP:NAD+ oxidoreductase (A-specific), EC 1.3.1.0
   NADH + H+ + 6-methyl-trans-hept-2-enoyl-ACP → NAD + 6-methyl-heptanoyl-ACP  (cytosol)
   Genes: (Annotated_BL225C.CDS.7655 or Annotated_BL225C.CDS.10487) or (Annotated_BL225C.CDS.11282)

184. 4-methyl-trans-pent-2-enoyl-ACP:NAD+ oxidoreductase (A-specific), EC 1.3.1.0
   NADH + H+ + 4-methyl-trans-pent-2-enoyl-ACP → NAD + 4-methyl-pentanoyl-ACP  (cytosol)
   Genes: (Annotated_BL225C.CDS.7655 or Annotated_BL225C.CDS.10487) or (Annotated_BL225C.CDS.11282)

185. 3-Oxooctodecanoyl-ACP:malonyl-[acyl-carrier-protein] C-acyltransferase (decarboxylating), EC 2.3.1.0
   H+ + Malonyl-acyl-carrierprotein- + hexadecanoyl-acp → CO2 + ACP + 3-Oxooctodecanoyl-ACP  (cytosol)
   Genes: (Annotated_BL225C.CDS.7989 and (Annotated_BL225C.CDS.7910 or Annotated_BL225C.CDS.8884 or Annotated_BL225C.CDS.8885)) or Annotated_BL225C.CDS.10488

186. 3-Hydroxyoctodecanoyl-ACP:NADP+ oxidoreductase, EC 1.1.1.0
   NADPH + H+ + 3-Oxooctodecanoyl-ACP ⇌ NADP + 3-Hydroxyoctodecanoyl-ACP  (cytosol)
   Genes: (Annotated_BL225C.CDS.9974 or Annotated_BL225C.CDS.7476 or Annotated_BL225C.CDS.8579 or Annotated_BL225C.CDS.12239 or Annotated_BL225C.CDS.11895 or Annotated_BL225C.CDS.11781 or Annotated_BL225C.CDS.9510 or Annotated_BL225C.CDS.10534 or Annotated_BL225C.CDS.10604 or Annotated_BL225C.CDS.8758 or Annotated_BL225C.CDS.9282 or Annotated_BL225C.CDS.7908 or Annotated_BL225C.CDS.10198 or Annotated_BL225C.CDS.9513 or Annotated_BL225C.CDS.13631 or Annotated_BL225C.CDS.11763 or Annotated_BL225C.CDS.13170 or Annotated_BL225C.CDS.9484 or Annotated_BL225C.CDS.11895 or Annotated_BL225C.CDS.8583 or Annotated_BL225C.CDS.7583) or (Annotated_BL225C.CDS.10952 or Annotated_BL225C.CDS.11645 or Annotated_BL225C.CDS.3958)

187. trans-Octodec-2-enoyl-ACP hydro-lyase, EC 4.2.1.0
   3-Hydroxyoctodecanoyl-ACP ⇌ H2O + trans-Octodec-2-enoyl-ACP  (cytosol)
   Genes: Annotated_BL225C.CDS.8276 or Annotated_BL225C.CDS.8886

188. Octodecanoyl-ACP:NADP+ oxidoreductase (A-specific), EC 1.3.1.0
   NADPH + H+ + trans-Octodec-2-enoyl-ACP → NADP + Octodecanoyl-ACP  (cytosol)
   Genes: Annotated_BL225C.CDS.12904

189. trans-Octodec-2-enoyl-ACP:NAD+ oxidoreductase (A-specific), EC 1.3.1.0
   NADH + H+ + trans-Octodec-2-enoyl-ACP → NAD + Octodecanoyl-ACP  (cytosol)
   Genes: (Annotated_BL225C.CDS.7655 or Annotated_BL225C.CDS.10487) or (Annotated_BL225C.CDS.11282)

190. diacylglycerol kinase (n-C18:1), EC 2.7.1.107
   1,2-Diacyl-sn-glycerol dioctadec-11-enoyl + ATP ⇌ ADP + 1,2-dioctadec-11-enoyl-sn-glycerol 3-phosphate  (cytosol)
   Genes: Annotated_BL225C.CDS.8767

191. CDP-diacylglycerol synthetase (n-C18:1), EC 2.7.7.41
   1,2-dioctadec-11-enoyl-sn-glycerol 3-phosphate + CTP ⇌ PPi + CDP-1,2-dioctadec-11-enoylglycerol  (cytosol)
   Genes: Annotated_BL225C.CDS.7272 or Annotated_BL225C.CDS.8272

192. Phosphatidylglycerol synthase (n-C18:1), EC 2.7.8.5
   CDP-1,2-dioctadec-11-enoylglycerol + Glycerol-3-phosphate ⇌ CMP + Phosphatidylglycerophosphate dioctadec-11-enoyl  (cytosol)
   Genes: Annotated_BL225C.CDS.7270 or Annotated_BL225C.CDS.7936

193. phosphatidylglycerol phosphate phosphatase (n-C18:1), EC 3.1.3.27
   H2O + Phosphatidylglycerophosphate dioctadec-11-enoyl → Phosphatidylglycerol dioctadec-11-enoyl + H+ + Phosphate  (cytosol)
   Genes: Annotated_BL225C.CDS.10213

194. Phosphatidylserine syntase (n-C18:1), EC 2.7.8.8
   L-Serine + CDP-1,2-dioctadec-11-enoylglycerol → H+ + CMP + phosphatidylserine dioctadec-11-enoyl  (cytosol)
   Genes: Annotated_BL225C.CDS.7888 or (Annotated_BL225C.CDS.4598)

195. Phosphatidylserine decarboxylase (n-C18:1), EC 4.1.1.65
   2 H+ + phosphatidylserine dioctadec-11-enoyl ⇌ phosphatidylethanolamine dioctadec-11-enoyl + CO2  (cytosol)
   Genes: Annotated_BL225C.CDS.7887

196. phosphatidylethanolamine methylation
   phosphatidylethanolamine dioctadec-11-enoyl + S-Adenosyl-L-methionine ⇌ S-Adenosyl-homocysteine + cpdMMPE  (cytosol)
   Genes: Annotated_BL225C.CDS.10575

197. monomethylphosphatidylethanolamine methylation
   S-Adenosyl-L-methionine + cpdMMPE ⇌ S-Adenosyl-homocysteine + cpdDMPE  (cytosol)
   Genes: Annotated_BL225C.CDS.10575

198. dimethylphosphatidylethanolamine methylation
   S-Adenosyl-L-methionine + cpdDMPE ⇌ Lecithin + S-Adenosyl-homocysteine  (cytosol)
   Genes: Annotated_BL225C.CDS.10575

199. S-adenosyl-L-methionine:(E)-prop-1-ene-1,2,3-tricarboxylate, EC 2.1.1.144
   S-Adenosyl-L-methionine + trans-Aconitate ⇌ S-Adenosyl-homocysteine + (E)-3-(Methoxycarbonyl)pent-2-enedioate  (cytosol)
   Genes: Annotated_BL225C.CDS.7724